A KEGG organism pathway
Organism: Pyrobaculum oguniense (Prokaryotes > Archaea > Thermoproteota > Pyrobaculum) (part 5 of 5)
Projected from a reference pathway through KEGG orthologs, so not all of it need apply to this organism.

Further reactions:
dUDP <=> dUMP. ATP + dUMP <=> ADP + dUDP (R02098, EC 2.7.4.9). Catalysed by dTMP kinase: Pogu_2328.
D-Proline <=> 1-Pyrroline-2-carboxylate. D-Proline + Acceptor <=> 1-Pyrroline-2-carboxylate + Reduced acceptor (R09496, EC 1.5.99.13). Catalysed by D-proline dehydrogenase: Pogu_0110.
L-Serine <=> 5,10-Methylenetetrahydromethanopterin. L-Serine + 5,6,7,8-Tetrahydromethanopterin <=> 5,10-Methylenetetrahydromethanopterin + Glycine + H2O (R09099, EC 2.1.2.1). Catalysed by glycine hydroxymethyltransferase: Pogu_2442.
Heme <=> Heme O. Heme + H2O + trans,trans-Farnesyl diphosphate <=> Heme O + Diphosphate (R07411, EC 2.5.1.141). Catalysed by heme o synthase: Pogu_1764.
Hydroxyproline <=> L-1-Pyrroline-3-hydroxy-5-carboxylate. Hydroxyproline + NAD+ <=> L-1-Pyrroline-3-hydroxy-5-carboxylate + NADH + H+ (R03291, EC 1.5.1.2). Catalysed by pyrroline-5-carboxylate reductase: Pogu_2770.
Hydroxyproline <=> L-1-Pyrroline-3-hydroxy-5-carboxylate. Hydroxyproline + NADP+ <=> L-1-Pyrroline-3-hydroxy-5-carboxylate + NADPH + H+ (R03293, EC 1.5.1.2). Catalysed by pyrroline-5-carboxylate reductase: Pogu_2770.
UMP <=> Uridine. UMP + H2O <=> Uridine + Orthophosphate (R00963, EC 3.1.3.5). Catalysed by 5'/3'-nucleotidase: Pogu_0170, Pogu_1332.
UMP <=> Uracil. UMP + Diphosphate <=> Uracil + 5-Phospho-alpha-D-ribose 1-diphosphate (R00966, EC 2.4.2.9). Catalysed by uracil phosphoribosyltransferase: Pogu_2759.
Riboflavin <=> FMN. CTP + Riboflavin <=> CDP + FMN (R08574, EC 2.7.1.161). Catalysed by riboflavin kinase, archaea type: Pogu_1517.
Thiamin diphosphate <=> Thiamin monophosphate. Thiamin diphosphate + H2O <=> Thiamin monophosphate + Orthophosphate (R00615, EC 3.6.1.15). Catalysed by nucleoside-triphosphatase: Pogu_0417.
Thiamin diphosphate <=> Thiamin triphosphate. Thiamin diphosphate + ADP <=> Thiamin triphosphate + AMP (R11319, EC 2.7.4.3). Catalysed by adenylate kinase: Pogu_0301, Pogu_0888.
Inositol 1-phosphate <=> myo-Inositol. Inositol 1-phosphate + H2O <=> myo-Inositol + Orthophosphate (R01185, EC 3.1.3.25). Catalysed by myo-inositol-1(or 4)-monophosphatase: Pogu_0332, Pogu_1787.
Links Menaquinol and Menaquinone. 2 Menaquinol + Oxygen + n H+ <=> 2 Menaquinone + 2 H2O + n H+ (R09492, EC 7.1.1.5). Catalysed by cytochrome aa3-600 menaquinol oxidase subunit II: poxB (Pogu_1771).
2-Polyprenyl-6-methoxy-1,4-benzoquinone <=> 2-Polyprenyl-3-methyl-6-methoxy-1,4-benzoquinone. 2-Polyprenyl-6-methoxy-1,4-benzoquinone + S-Adenosyl-L-methionine <=> 2-Polyprenyl-3-methyl-6-methoxy-1,4-benzoquinone + S-Adenosyl-L-homocysteine (R08774). Catalysed by demethylmenaquinone methyltransferase / 2-methoxy-6-polyprenyl-1,4-benzoquinol methylase: Pogu_0665.
Sucrose <=> D-Glucose + D-Fructose. Sucrose + H2O <=> D-Fructose + D-Glucose (R00801, EC 3.2.1.20). Catalysed by alpha-glucosidase: Pogu_0081.
D-Glucose + ADP-glucose <=> alpha,alpha-Trehalose. ADP-glucose + D-Glucose <=> alpha,alpha-Trehalose + ADP (R08946, EC 2.4.1.245). Catalysed by trehalose synthase: Pogu_1761.
UDP-glucose <=> alpha,alpha'-Trehalose 6-phosphate. UDP-glucose + alpha-D-Glucose 6-phosphate <=> UDP + alpha,alpha'-Trehalose 6-phosphate (R02737, EC 2.4.1.15). Catalysed by trehalose 6-phosphate synthase/phosphatase: Pogu_1757.
alpha,alpha'-Trehalose 6-phosphate <=> alpha,alpha-Trehalose. alpha,alpha'-Trehalose 6-phosphate + H2O <=> alpha,alpha-Trehalose + Orthophosphate (R02778, EC 3.1.3.12). Catalysed by trehalose 6-phosphate synthase/phosphatase: Pogu_1757.
Cellobiose <=> D-Glucose. Cellobiose + H2O <=> 2 D-Glucose (R00306, EC 3.2.1.21). Catalysed by beta-glucosidase: Pogu_1602.
Cellodextrin <=> Cellobiose. Cellodextrin + (n-2) H2O <=> (n-2) D-Glucose + Cellobiose (R02887, EC 3.2.1.21). Catalysed by beta-glucosidase: Pogu_1602.
beta-D-Glucoside <=> D-Glucose. beta-D-Glucoside + H2O <=> D-Glucose + ROH (R03527, EC 3.2.1.21). Catalysed by beta-glucosidase: Pogu_1602.
UDP-glucose <=> alpha,alpha-Trehalose. UDP-glucose + D-Glucose <=> alpha,alpha-Trehalose + UDP (R11306, EC 2.4.1.245). Catalysed by trehalose synthase: Pogu_1761.
D-Glucuronolactone <=> D-Glucarate. D-Glucuronolactone + NAD+ + 2 H2O <=> D-Glucarate + NADH + H+ (R02957, EC 1.2.1.3). Catalysed by aldehyde dehydrogenase (NAD+): Pogu_1992.
O-Succinyl-L-homoserine <=> 2-Oxobutanoate. O-Succinyl-L-homoserine + H2O <=> 2-Oxobutanoate + Succinate + Ammonia (R00999, EC 2.5.1.48). Catalysed by cystathionine gamma-synthase: Pogu_0721.
O-Succinyl-L-homoserine <=> L-Homocysteine. O-Succinyl-L-homoserine + Hydrogen sulfide <=> L-Homocysteine + Succinate (R01288, EC 2.5.1.48). Catalysed by cystathionine gamma-synthase: Pogu_0721.
Indole-3-acetaldehyde <=> Indole-3-acetate. Indole-3-acetaldehyde + NAD+ + H2O <=> Indole-3-acetate + NADH + H+ (R02678, EC 1.2.1.3). Catalysed by aldehyde dehydrogenase (NAD+): Pogu_1992.
Phenylacetyl-CoA <=> Phenylacetic acid. Phenylacetyl-CoA + H2O <=> Phenylacetic acid + CoA (R09840, EC 3.1.2.-). Catalysed by acyl-CoA thioesterase: Pogu_1343.
Nicotinate D-ribonucleotide <=> Nicotinate. Nicotinate D-ribonucleotide + Diphosphate + ADP + Orthophosphate <=> Nicotinate + 5-Phospho-alpha-D-ribose 1-diphosphate + ATP + H2O + H+ (R01724, EC 6.3.4.21). Catalysed by nicotinate phosphoribosyltransferase: Pogu_0858.
Nicotinate D-ribonucleotide <=> Nicotinate D-ribonucleoside. Nicotinate D-ribonucleotide + H2O <=> Nicotinate D-ribonucleoside + Orthophosphate (R03346, EC 3.1.3.5). Catalysed by 5'/3'-nucleotidase: Pogu_0170, Pogu_1332.
NAD+ <=> NADP+. ATP + NAD+ <=> ADP + NADP+ (R00104, EC 2.7.1.23). Catalysed by NAD+ kinase: Pogu_0571, Pogu_2582.
NAD+ <=> Nicotinamide. NAD+ + Histone N6-acetyl-L-lysine + H2O <=> Nicotinamide + Histone-L-lysine + O-Acetyl-ADP-ribose + H+ (R10633, EC 2.3.1.286). Catalysed by NAD-dependent protein deacetylase/lipoamidase: Pogu_0163, Pogu_0884.
NAD+ <=> Nicotinamide. NAD+ + Protein N6-acetyl-L-lysine + H2O <=> Nicotinamide + Protein lysine + O-Acetyl-ADP-ribose + H+ (R10634, EC 2.3.1.286). Catalysed by NAD-dependent protein deacetylase/lipoamidase: Pogu_0163, Pogu_0884.
dGDP <=> dGTP. dGTP + Pyruvate <=> dGDP + Phosphoenolpyruvate (R01858, EC 2.7.1.40). Catalysed by pyruvate kinase: Pogu_2427.
dCDP <=> dCMP. ATP + dCMP <=> ADP + dCDP (R01665, EC 2.7.4.25). Catalysed by CMP/dCMP kinase: Pogu_0850.
2,3-Dihydroxytoluene <=> 2-Hydroxy-6-keto-2,4-heptadienoate. 2,3-Dihydroxytoluene + Oxygen <=> 2-Hydroxy-6-keto-2,4-heptadienoate (R04089, EC 1.13.11.2). Catalysed by catechol 2,3-dioxygenase: Pogu_1840.
Formate <=> CO2. Formate + NAD+ <=> H+ + CO2 + NADH (R00519, EC 1.17.1.9). Catalysed by formate dehydrogenase major subunit: Pogu_1400; formate dehydrogenase iron-sulfur subunit: Pogu_1401, Pogu_1425; formate dehydrogenase subunit gamma: Pogu_1402.
Indole <=> L-Tryptophan. L-Serine + Indole <=> L-Tryptophan + H2O (R00674, EC 4.2.1.20). Catalysed by tryptophan synthase alpha chain: Pogu_0774; tryptophan synthase beta chain: Pogu_0778.
Thiamine <=> 5-(2-Hydroxyethyl)-4-methylthiazole + 4-Amino-5-hydroxymethyl-2-methylpyrimidine. Thiamine + H2O <=> 4-Amino-5-hydroxymethyl-2-methylpyrimidine + 5-(2-Hydroxyethyl)-4-methylthiazole + H+ (R02133, EC 3.5.99.2). Catalysed by thiaminase (transcriptional activator TenA): Pogu_2702.
4-Amino-5-aminomethyl-2-methylpyrimidine <=> 4-Amino-5-hydroxymethyl-2-methylpyrimidine. 4-Amino-5-aminomethyl-2-methylpyrimidine + H2O <=> 4-Amino-5-hydroxymethyl-2-methylpyrimidine + Ammonia (R09993, EC 3.5.99.2). Catalysed by thiaminase (transcriptional activator TenA): Pogu_2702.
Thymidine <=> dTMP. ATP + Thymidine <=> ADP + dTMP (R01567, EC 2.7.1.21). Catalysed by thymidine kinase: Pogu_0769.
Thymidine <=> dTMP. dTMP + H2O <=> Thymidine + Orthophosphate (R01569, EC 3.1.3.5). Catalysed by 5'/3'-nucleotidase: Pogu_0170, Pogu_1332.
Toluene <=> 4-Cresol. Toluene + NADH + H+ + Oxygen <=> 4-Cresol + NAD+ + H2O (R05666, EC 1.14.13.236). Catalysed by toluene monooxygenase system protein A: Pogu_1801.
3-Oxopimeloyl-CoA <=> Glutaryl-CoA. 3-Oxopimeloyl-CoA + CoA <=> Glutaryl-CoA + Acetyl-CoA (R05586, EC 2.3.1.16). Catalysed by acetyl-CoA acyltransferase: Pogu_1207, Pogu_2674.
HCO3- <=> CO2. HCO3- + H+ <=> CO2 + H2O (R10092, EC 4.2.1.1). Catalysed by carbonic anhydrase: Pogu_0755.
Starch <=> Dextrin. Starch <=> Dextrin + Maltose (R02112, EC 3.2.1.1). Catalysed by alpha-amylase: Pogu_0251.
Maltodextrin <=> Maltose. Maltodextrin + H2O <=> Maltose (R11262, EC 3.2.1.1). Catalysed by alpha-amylase: Pogu_0251.
Maltose <=> D-Glucose. Maltose + H2O <=> 2 D-Glucose (R00028, EC 3.2.1.20). Catalysed by alpha-glucosidase: Pogu_0081.
Maltose <=> D-Glucose. Amylose + n D-Glucose <=> n Maltose (R05196, EC 2.4.1.25). Catalysed by 4-alpha-glucanotransferase: Pogu_2273.
4a-Hydroxytetrahydrobiopterin <=> Dihydrobiopterin. 4a-Hydroxytetrahydrobiopterin <=> Dihydrobiopterin + H2O (R04734, EC 4.2.1.96). Catalysed by 4a-hydroxytetrahydrobiopterin dehydratase: Pogu_0976.
Naringenin <=> Naringenin 7-O-beta-D-glucoside. Naringenin 7-O-beta-D-glucoside + H2O <=> Naringenin + beta-D-Glucose (R13081, EC 3.2.1.21). Catalysed by beta-glucosidase: Pogu_1602.
(S)-4-Hydroxymandelonitrile <=> Dhurrin. Dhurrin + H2O <=> (S)-4-Hydroxymandelonitrile + beta-D-Glucose (R10035, EC 3.2.1.21). Catalysed by beta-glucosidase: Pogu_1602.
Sphinganine 1-phosphate <=> Ethanolamine phosphate. Sphinganine 1-phosphate <=> Ethanolamine phosphate + Hexadecanal (R02464, EC 4.1.2.27). Catalysed by sphinganine-1-phosphate aldolase: Pogu_2005.
Reduced FMN <=> FMN. Reduced FMN + NADP+ <=> FMN + NADPH + H+ (R05706, EC 1.5.1.38). Catalysed by FMN reductase (NADPH): Pogu_0314.
Reduced FMN <=> Prenylated FMNH2. Dimethylallyl phosphate + Reduced FMN <=> Prenylated FMNH2 + Orthophosphate (R11225, EC 2.5.1.129). Catalysed by flavin prenyltransferase: Pogu_1742.
Molybdoenzyme molybdenum cofactor <=> Guanylyl molybdenum cofactor. Molybdoenzyme molybdenum cofactor + GTP <=> Guanylyl molybdenum cofactor + Diphosphate (R11581, EC 2.7.7.77). Catalysed by molybdenum cofactor guanylyltransferase: Pogu_0263.
Molybdoenzyme molybdenum cofactor <=> Cytidylyl molybdenum cofactor. Molybdoenzyme molybdenum cofactor + CTP <=> Cytidylyl molybdenum cofactor + Diphosphate (R11582, EC 2.7.7.76). Catalysed by molybdenum cofactor cytidylyltransferase: Pogu_0103.
Propanoate <=> Propanoyl-CoA. ATP + Propanoate + CoA <=> ADP + Orthophosphate + Propanoyl-CoA (R00920, EC 6.2.1.13). Catalysed by acetate---CoA ligase (ADP-forming) subunit alpha: Pogu_0326; acetate---CoA ligase (ADP-forming) subunit beta: Pogu_0325.
Propanoate <=> Propanoyl-CoA. ATP + Propanoate + CoA <=> AMP + Diphosphate + Propanoyl-CoA (R00925, EC 6.2.1.1). Catalysed by acetyl-CoA synthetase: Pogu_0907, Pogu_1406, Pogu_1993.
Propanoate <=> Propanoyl-CoA. Acetyl-CoA + Propanoate <=> Acetate + Propanoyl-CoA (R00928, EC 2.8.3.1). Catalysed by propionate CoA-transferase: Pogu_1452.
myo-Inositol 4-phosphate <=> myo-Inositol. myo-Inositol 4-phosphate + H2O <=> myo-Inositol + Orthophosphate (R01186, EC 3.1.3.25). Catalysed by myo-inositol-1(or 4)-monophosphatase: Pogu_0332, Pogu_1787.
4-Aminobutyraldehyde <=> 4-Aminobutanoate. 4-Aminobutyraldehyde + NADP+ + H2O <=> 4-Aminobutanoate + NADPH + H+ (R01986, EC 1.2.1.3). Catalysed by aldehyde dehydrogenase (NAD+): Pogu_1992.
4-Aminobutyraldehyde <=> 4-Aminobutanoate. 4-Aminobutyraldehyde + NAD+ + H2O <=> 4-Aminobutanoate + NADH + H+ (R02549, EC 1.2.1.3). Catalysed by aldehyde dehydrogenase (NAD+): Pogu_1992.
3,4-Dihydroxymandelaldehyde <=> 3,4-Dihydroxyphenylethyleneglycol. 3,4-Dihydroxyphenylethyleneglycol + NAD+ <=> 3,4-Dihydroxymandelaldehyde + NADH + H+ (R04880, EC 1.1.1.1). Catalysed by alcohol dehydrogenase, propanol-preferring: Pogu_2006, Pogu_2670.
Creatinine <=> Creatine. Creatinine + H2O <=> Creatine (R01884, EC 3.5.2.10). Catalysed by creatinine amidohydrolase: Pogu_0864.
N-Methylhydantoin <=> N-Carbamoylsarcosine. ATP + N-Methylhydantoin + 2 H2O <=> ADP + Orthophosphate + N-Carbamoylsarcosine (R03187, EC 3.5.2.14). Catalysed by N-methylhydantoinase A: Pogu_1975; N-methylhydantoinase B: Pogu_1974.
sn-Glycerol 3-phosphate <=> Glycerone phosphate. sn-Glycerol 3-phosphate + FAD <=> Glycerone phosphate + FADH2 (R00848, EC 1.1.5.3). Catalysed by glycerol-3-phosphate dehydrogenase: Pogu_2008.
Acylglycerone phosphate <=> O-Alkylglycerone phosphate. Acylglycerone phosphate + Long-chain alcohol <=> O-Alkylglycerone phosphate + Long-chain acid anion (R04311, EC 2.5.1.26). Catalysed by alkyldihydroxyacetonephosphate synthase: Pogu_2011.
4-Deoxy-L-threo-hex-4-enopyranuronate <=> 5-Dehydro-4-deoxy-D-glucuronate (R13196, EC 4.2.99.25). Catalysed by unsaturated pyranuronate lyase: Pogu_1473.
D-Glucose 6-phosphate <=> D-Glucose. ATP + D-Glucose <=> ADP + D-Glucose 6-phosphate (R00299, EC 2.7.1.2). Catalysed by glucokinase: Pogu_0258.
D-Glucose 6-phosphate <=> D-Fructose 6-phosphate (R00771, EC 5.3.1.9). Catalysed by glucose/mannose-6-phosphate isomerase: Pogu_2757.
D-Glucose 6-phosphate <=> 1D-myo-Inositol 3-phosphate (R07324, EC 5.5.1.4). Catalysed by myo-inositol-1-phosphate synthase: Pogu_1590.
Glutathione <=> Cys-Gly. Glutathione + H2O <=> Cys-Gly + L-Glutamate (R00494, EC 3.4.19.13). Catalysed by gamma-glutamyltranspeptidase / glutathione hydrolase: Pogu_0359.
Cys-Gly <=> Glycine + L-Cysteine. Cys-Gly + H2O <=> L-Cysteine + Glycine (R00899, EC 3.4.11.2). Catalysed by aminopeptidase N: Pogu_2760.
Glutathione <=> (5-L-Glutamyl)-L-amino acid. Glutathione + L-Amino acid <=> Cys-Gly + (5-L-Glutamyl)-L-amino acid (R01262, EC 2.3.2.2). Catalysed by gamma-glutamyltranspeptidase / glutathione hydrolase: Pogu_0359.
R-S-Glutathione <=> R-S-Cysteinylglycine. R-S-Glutathione + H2O <=> R-S-Cysteinylglycine + L-Glutamate (R03916, EC 2.3.2.2). Catalysed by gamma-glutamyltranspeptidase / glutathione hydrolase: Pogu_0359.
R-S-Cysteinylglycine <=> S-Substituted L-cysteine. R-S-Cysteinylglycine + H2O <=> S-Substituted L-cysteine + Glycine (R04951, EC 3.4.11.2). Catalysed by aminopeptidase N: Pogu_2760.
L-Fuculose 1-phosphate <=> Glycerone phosphate. L-Fuculose 1-phosphate <=> Glycerone phosphate + (S)-Lactaldehyde (R02262, EC 4.1.2.17). Catalysed by L-fuculose-phosphate aldolase: Pogu_1518.
Trithionate <=> HSO3-. Trithionate + HO- + NAD+ + 2 H2O <=> 3 HSO3- + NADH + H+ (R00295, EC 1.8.1.22). Catalysed by dissimilatory sulfite reductase alpha subunit: Pogu_0993, Pogu_1015, Pogu_1026; dissimilatory sulfite reductase beta subunit: Pogu_0994, Pogu_1014, Pogu_1027.
L-Asparagine <=> L-Aspartate. L-Asparagine + H2O <=> L-Aspartate + Ammonia (R00485, EC 3.5.1.1). Catalysed by L-asparaginase / beta-aspartyl-peptidase: Pogu_0233.
L-Asparagine <=> L-Aspartate. ATP + L-Aspartate + L-Glutamine + H2O <=> AMP + Diphosphate + L-Asparagine + L-Glutamate (R00578, EC 6.3.5.4). Catalysed by asparagine synthase (glutamine-hydrolysing): Pogu_1279.
ITP <=> IDP. ITP + H2O <=> IDP + Orthophosphate (R00719, EC 3.6.1.73). Catalysed by inosine/xanthosine triphosphatase: Pogu_1466.
ITP <=> IMP. ITP + H2O <=> IMP + Diphosphate (R00720, EC 3.6.1.66). Catalysed by XTP/dITP diphosphohydrolase: Pogu_0646.
ITP <=> IDP. ATP + IDP <=> ADP + ITP (R00722, EC 2.7.4.6). Catalysed by nucleoside-diphosphate kinase: Pogu_1703.
Ethanol <=> Acetaldehyde. Ethanol + NAD+ <=> Acetaldehyde + NADH + H+ (R00754, EC 1.1.1.1). Catalysed by alcohol dehydrogenase, propanol-preferring: Pogu_2006, Pogu_2670.
P1,P4-Bis(5'-uridyl) tetraphosphate <=> UTP. P1,P4-Bis(5'-uridyl) tetraphosphate + H2O <=> UTP + UMP (R00969, EC 3.6.1.17). Catalysed by bis(5'-nucleosidyl)-tetraphosphatase: Pogu_2509, Pogu_2686.
Dolichyl phosphate D-mannose <=> GDP-mannose + Dolichyl phosphate. GDP-mannose + Dolichyl phosphate <=> GDP + Dolichyl phosphate D-mannose (R01009, EC 2.4.1.83). Catalysed by dolichol-phosphate mannosyltransferase: Pogu_1700.
ADP-ribose <=> D-Ribose 5-phosphate. ADP-ribose + H2O <=> AMP + D-Ribose 5-phosphate (R01054, EC 3.6.1.13, 3.6.1.-). Catalysed by ADP-ribose diphosphatase: Pogu_1502, Pogu_1804.
P1,P4-Bis(5'-guanosyl) tetraphosphate <=> GTP. P1,P4-Bis(5'-guanosyl) tetraphosphate + H2O <=> GTP + GMP (R01232, EC 3.6.1.17). Catalysed by bis(5'-nucleosidyl)-tetraphosphatase: Pogu_2509, Pogu_2686.
2-Oxosuccinamate <=> Oxaloacetate. 2-Oxosuccinamate + H2O <=> Oxaloacetate + Ammonia (R00348, EC 3.5.1.3). Catalysed by omega-amidase: Pogu_0936.
Cob(I)alamin <=> Cobamide coenzyme. ATP + Cob(I)alamin <=> Triphosphate + Cobamide coenzyme (R01492, EC 2.5.1.17). Catalysed by cob(I)alamin adenosyltransferase: Pogu_1275.
Deoxycytidine <=> dCMP. dCMP + H2O <=> Deoxycytidine + Orthophosphate (R01664, EC 3.1.3.5). Catalysed by 5'/3'-nucleotidase: Pogu_0170, Pogu_1332.
(R)-S-Lactoylglutathione <=> (R)-Lactate. (R)-S-Lactoylglutathione + H2O <=> Glutathione + (R)-Lactate (R01736, EC 3.1.2.6). Catalysed by hydroxyacylglutathione hydrolase: Pogu_1687.
O-Acetyl-L-homoserine <=> L-Homocysteine. O-Acetyl-L-homoserine + Thiosulfate + Thioredoxin + H+ <=> L-Homocysteine + Sulfite + Thioredoxin disulfide + Acetate (R02026). Catalysed by cystathionine gamma-synthase: Pogu_0721.
Imidazole-4-acetaldehyde <=> Imidazole-4-acetate. Imidazole-4-acetaldehyde + NAD+ + H2O <=> Imidazole-4-acetate + NADH + H+ (R04065, EC 1.2.1.3). Catalysed by aldehyde dehydrogenase (NAD+): Pogu_1992.
Nicotinamide-beta-riboside <=> Nicotinamide D-ribonucleotide. Nicotinamide D-ribonucleotide + H2O <=> Nicotinamide-beta-riboside + Orthophosphate (R02323, EC 3.1.3.5). Catalysed by 5'/3'-nucleotidase: Pogu_0170, Pogu_1332.
Nicotinamide D-ribonucleotide <=> NAD+. ATP + Nicotinamide D-ribonucleotide <=> Diphosphate + NAD+ (R00137, EC 2.7.7.1). Catalysed by nicotinamide-nucleotide adenylyltransferase: Pogu_0306, Pogu_1997.
Deoxycytidine <=> Deoxyuridine. Deoxycytidine + H2O <=> Deoxyuridine + Ammonia (R02485, EC 3.5.4.5). Catalysed by cytidine deaminase: Pogu_2445.
Deoxyuridine <=> dUMP. ATP + Deoxyuridine <=> ADP + dUMP (R02099, EC 2.7.1.21). Catalysed by thymidine kinase: Pogu_0769.
Deoxyuridine <=> dUMP. dUMP + H2O <=> Deoxyuridine + Orthophosphate (R02102, EC 3.1.3.5). Catalysed by 5'/3'-nucleotidase: Pogu_0170, Pogu_1332.
Deoxyuridine <=> Uracil. Deoxyuridine + Orthophosphate <=> Uracil + 2-Deoxy-D-ribose 1-phosphate (R02484, EC 2.4.2.3). Catalysed by uridine phosphorylase: Pogu_0566.
beta-D-Fructose 6-phosphate <=> alpha-D-Glucose 6-phosphate. alpha-D-Glucose 6-phosphate <=> beta-D-Fructose 6-phosphate (R02740, EC 5.3.1.9). Catalysed by glucose/mannose-6-phosphate isomerase: Pogu_2757.
2-Deoxy-D-ribose 5-phosphate <=> D-Glyceraldehyde 3-phosphate. 2-Deoxy-D-ribose 5-phosphate <=> D-Glyceraldehyde 3-phosphate + Acetaldehyde (R01066, EC 4.1.2.4). Catalysed by deoxyribose-phosphate aldolase: Pogu_2152.
3-Oxoacyl-[acyl-carrier protein] <=> (3R)-3-Hydroxyacyl-[acyl-carrier protein]. (3R)-3-Hydroxyacyl-[acyl-carrier protein] + NADP+ <=> 3-Oxoacyl-[acyl-carrier protein] + NADPH + H+ (R02767, EC 1.1.1.100). Catalysed by 3-oxoacyl-[acyl-carrier protein] reductase: Pogu_0108, Pogu_2443, Pogu_2667.
P1,P4-Bis(5'-xanthosyl) tetraphosphate <=> XTP. P1,P4-Bis(5'-xanthosyl) tetraphosphate + H2O <=> XTP + Xanthosine 5'-phosphate (R02805, EC 3.6.1.17). Catalysed by bis(5'-nucleosidyl)-tetraphosphatase: Pogu_2509, Pogu_2686.
XTP <=> Xanthosine 5'-phosphate. XTP + H2O <=> Xanthosine 5'-phosphate + Diphosphate (R02720, EC 3.6.1.66). Catalysed by XTP/dITP diphosphohydrolase: Pogu_0646.
Vinylacetyl-CoA <=> Crotonoyl-CoA (R03031, EC 5.3.3.3). Catalysed by 4-hydroxybutyryl-CoA dehydratase / vinylacetyl-CoA-Delta-isomerase: Pogu_1298.
O-Acetyl-L-homoserine <=> L-Cystathionine. O-Acetyl-L-homoserine + L-Cysteine <=> L-Cystathionine + Acetate (R03217, EC 2.5.1.48). Catalysed by cystathionine gamma-synthase: Pogu_0721.
4-Trimethylammoniobutanal <=> 4-Trimethylammoniobutanoate. 4-Trimethylammoniobutanal + NAD+ + H2O <=> 4-Trimethylammoniobutanoate + NADH + H+ (R03283, EC 1.2.1.3). Catalysed by aldehyde dehydrogenase (NAD+): Pogu_1992.
3-Hydroxyphenylacetate <=> 3,4-Dihydroxyphenylacetate. 3-Hydroxyphenylacetate + Oxygen + NADH + H+ <=> 3,4-Dihydroxyphenylacetate + NAD+ + H2O (R03299, EC 1.14.14.9). Catalysed by 4-hydroxyphenylacetate 3-monooxygenase: Pogu_1357.
3'-AMP <=> Adenosine. 3'-AMP + H2O <=> Adenosine + Orthophosphate (R01562, EC 3.1.3.6). Catalysed by 5'/3'-nucleotidase: Pogu_0170, Pogu_1332.
3'-UMP <=> Uridine. 3'-UMP + H2O <=> Uridine + Orthophosphate (R01877, EC 3.1.3.6). Catalysed by 5'/3'-nucleotidase: Pogu_0170, Pogu_1332.
Carbamate <=> Carbamoyl phosphate. ATP + Carbamate <=> ADP + Carbamoyl phosphate (R01395, EC 2.7.2.2, 6.3.5.5). Catalysed by carbamate kinase: Pogu_1697; carbamoyl-phosphate synthase large subunit: Pogu_2340; carbamoyl-phosphate synthase small subunit: Pogu_2341.
Glutaminyl-tRNA <=> L-Glutamyl-tRNA(Gln). Glutaminyl-tRNA + L-Glutamate + Orthophosphate + ADP <=> L-Glutamyl-tRNA(Gln) + L-Glutamine + ATP + H2O (R03905, EC 6.3.5.7). Catalysed by aspartyl-tRNA(Asn)/glutamyl-tRNA(Gln) amidotransferase subunit A: Pogu_1713; glutamyl-tRNA(Gln) amidotransferase subunit E: Pogu_0834; glutamyl-tRNA(Gln) amidotransferase subunit D: Pogu_1613.
3'-CMP <=> Cytidine. 3'-CMP + H2O <=> Cytidine + Orthophosphate (R02370, EC 3.1.3.6). Catalysed by 5'/3'-nucleotidase: Pogu_0170, Pogu_1332.
3-Hydroxyisovaleryl-CoA <=> 3-Methylcrotonyl-CoA. 3-Hydroxyisovaleryl-CoA <=> 3-Methylcrotonyl-CoA + H2O (R04137, EC 4.2.1.17). Catalysed by enoyl-CoA hydratase: Pogu_1350.
(2S,3S)-3-Hydroxy-2-methylbutanoyl-CoA <=> 2-Methylbut-2-enoyl-CoA. (2S,3S)-3-Hydroxy-2-methylbutanoyl-CoA <=> 2-Methylbut-2-enoyl-CoA + H2O (R04204, EC 4.2.1.17). Catalysed by enoyl-CoA hydratase: Pogu_1350.
2-Methylbut-2-enoyl-CoA <=> (S)-2-Methylbutanoyl-CoA. (S)-2-Methylbutanoyl-CoA + Acceptor <=> 2-Methylbut-2-enoyl-CoA + Reduced acceptor (R03172, EC 1.3.8.7). Catalysed by acyl-CoA dehydrogenase: Pogu_2784.
5-Hydroxyindoleacetaldehyde <=> 5-Hydroxyindoleacetate. 5-Hydroxyindoleacetaldehyde + NAD+ + H2O <=> 5-Hydroxyindoleacetate + H+ + NADH (R04903, EC 1.2.1.3). Catalysed by aldehyde dehydrogenase (NAD+): Pogu_1992.
L-Selenocysteine <=> L-Selenocystathionine. O-Phosphorylhomoserine + L-Selenocysteine <=> L-Selenocystathionine + Orthophosphate (R04944, EC 2.5.1.48). Catalysed by cystathionine gamma-synthase: Pogu_0721.
Selenohomocysteine <=> L-Selenomethionine. Selenohomocysteine + 5-Methyltetrahydropteroyltri-L-glutamate <=> L-Selenomethionine + Tetrahydropteroyltri-L-glutamate (R09365, EC 2.1.1.14). Catalysed by 5-methyltetrahydropteroyltriglutamate--homocysteine methyltransferase: Pogu_1206.
L-Selenomethionine <=> Selenomethionyl-tRNA(Met). ATP + L-Selenomethionine + tRNA(Met) <=> AMP + Diphosphate + Selenomethionyl-tRNA(Met) (R04773, EC 6.1.1.10). Catalysed by methionyl-tRNA synthetase: Pogu_0898.
L-Selenocysteine <=> L-Selenocystathionine. O-Succinyl-L-homoserine + L-Selenocysteine <=> L-Selenocystathionine + Succinate (R04946, EC 2.5.1.48). Catalysed by cystathionine gamma-synthase: Pogu_0721.
Guanosine 3'-phosphate <=> Guanosine. Guanosine 3'-phosphate + H2O <=> Guanosine + Orthophosphate (R02148, EC 3.1.3.6). Catalysed by 5'/3'-nucleotidase: Pogu_0170, Pogu_1332.
trans-3-Chloroacrylic acid <=> trans-3-Chloroallyl aldehyde. trans-3-Chloroallyl aldehyde + H2O <=> trans-3-Chloroacrylic acid + 2 H+ (R05237, EC 1.2.1.3). Catalysed by aldehyde dehydrogenase (NAD+): Pogu_1992.
trans-3-Chloroallyl aldehyde <=> trans-3-Chloro-2-propene-1-ol. trans-3-Chloro-2-propene-1-ol + NAD+ <=> trans-3-Chloroallyl aldehyde + NADH + H+ (R05233, EC 1.1.1.1). Catalysed by alcohol dehydrogenase, propanol-preferring: Pogu_2006, Pogu_2670.
cis-3-Chloroacrylic acid <=> cis-3-Chloroallyl aldehyde. cis-3-Chloroallyl aldehyde + H2O <=> cis-3-Chloroacrylic acid + 2 H+ (R05238, EC 1.2.1.3). Catalysed by aldehyde dehydrogenase (NAD+): Pogu_1992.
cis-3-Chloroallyl aldehyde <=> cis-3-Chloro-2-propene-1-ol. cis-3-Chloro-2-propene-1-ol + NAD+ <=> cis-3-Chloroallyl aldehyde + NADH + H+ (R05234, EC 1.1.1.1). Catalysed by alcohol dehydrogenase, propanol-preferring: Pogu_2006, Pogu_2670.
Chloroacetic acid <=> Chloroacetaldehyde. Chloroacetaldehyde + NAD+ + H2O <=> Chloroacetic acid + NADH + H+ (R05286, EC 1.2.1.3). Catalysed by aldehyde dehydrogenase (NAD+): Pogu_1992.
4-Chlorocatechol <=> 5-Chloro-2-hydroxymuconic semialdehyde. 4-Chlorocatechol + Oxygen <=> 5-Chloro-2-hydroxymuconic semialdehyde (R05406, EC 1.13.11.2). Catalysed by catechol 2,3-dioxygenase: Pogu_1840.
Cobalt-precorrin 3 <=> Cobalt-precorrin 4. Cobalt-precorrin 3 + S-Adenosyl-L-methionine <=> Cobalt-precorrin 4 + S-Adenosyl-L-homocysteine (R05809, EC 2.1.1.131). Catalysed by precorrin-3B C17-methyltransferase / cobalt-factor III methyltransferase: Pogu_1288.
Linamarin <=> Acetone cyanohydrin. Linamarin + H2O <=> Acetone cyanohydrin + beta-D-Glucose (R10040, EC 3.2.1.21). Catalysed by beta-glucosidase: Pogu_1602.
(S)-2-Aminobutanoate <=> 2-Oxobutanoate. (S)-2-Aminobutanoate + 2-Oxoglutarate <=> 2-Oxobutanoate + L-Glutamate (R10991, EC 2.6.1.42). Catalysed by branched-chain amino acid aminotransferase: Pogu_0413.
Daidzin <=> Daidzein. Daidzin + H2O <=> Daidzein + beta-D-Glucose (R13051, EC 3.2.1.21). Catalysed by beta-glucosidase: Pogu_1602.

Other genes on the map:
poxE (Pogu_1776): Rieske Fe-S protein [K00411; EC 7.1.1.8]
Pogu_2475: hypothetical protein [K02107]
Pogu_2546: Archaeal/vacuolar-type H+-ATPase subunit [K02117; EC 7.1.2.2, 7.2.2.1]
Pogu_2226: Archaeal/vacuolar-type H+-ATPase subunit [K02118]
Pogu_2474: Archaeal/vacuolar-type H+-ATPase subunit [K02119]
Pogu_2471: H(+)-transporting ATP synthase, vacuolar type, subunit [K02120]
Pogu_2547: Archaeal/vacuolar-type H+-ATPase subunit E [K02121]
Pogu_2548: Archaeal/vacuolar-type H+-ATPase subunit F [K02122]
Pogu_1579: Archaeal/vacuolar-type H+-ATPase subunit I [K02123]
Pogu_2473: ATP synthase subunit [K02124]
poxI (Pogu_1782): Heme/copper-type cytochrome/quinol oxidase, subunit 1 [K02274; EC 7.1.1.9]
poxH (Pogu_1781): Heme/copper-type cytochrome/quinol oxidase, subunit 2 [K02275; EC 7.1.1.9]
poxC (Pogu_1770): Heme/copper-type cytochrome/quinol oxidase, subunit 1 SoxM-type [K24011; EC 7.1.1.4]

The pathway described above: Metabolic pathways - Pyrobaculum oguniense
KEGG pathway pog01100

Modules complete in this genome:
Valine/isoleucine biosynthesis, pyruvate => valine / 2-oxobutanoate => isoleucine (M00019)
Shikimate pathway, phosphoenolpyruvate + erythrose-4P => chorismate (M00022)
Tryptophan biosynthesis, chorismate => tryptophan (M00023)
C10-C20 isoprenoid biosynthesis, bacteria (M00364)
C10-C20 isoprenoid biosynthesis, archaea (M00365)
Lysine biosynthesis, mediated by LysW, 2-aminoadipate => lysine (M00031)
Adenine ribonucleotide biosynthesis, IMP => ADP,ATP (M00049)
De novo pyrimidine biosynthesis, glutamine (+ PRPP) => UMP (M00051)
Pyrimidine ribonucleotide biosynthesis, UMP => UDP/UTP,CDP/CTP (M00052)
beta-Oxidation, acyl-CoA synthesis (M00086)
Succinate dehydrogenase, prokaryotes (M00149)
Citrate cycle, first carbon oxidation, oxaloacetate => 2-oxoglutarate (M00010)
Citrate cycle, second carbon oxidation, 2-oxoglutarate => oxaloacetate (M00011)
Glyoxylate cycle (M00012)
Glycolysis, core module involving three-carbon compounds (M00002)
PRPP biosynthesis, ribose-5P => PRPP (M00005)
Citrate cycle (TCA cycle, Krebs cycle) (M00009)
Threonine biosynthesis, aspartate => homoserine => threonine (M00018)
UDP-Gal biosynthesis, Gal => UDP-Gal (M00554)
Isoleucine biosynthesis, threonine => 2-oxobutanoate => isoleucine (M00570)
V/A-type ATPase, prokaryotes (M00159)
Pentose phosphate pathway, archaea, fructose-6P => ribose-5P (M00580)
Leucine biosynthesis, 2-oxoisovalerate => 2-oxoisocaproate (M00432)
CAM (Crassulacean acid metabolism), dark (M00168)
Pyruvate oxidation, pyruvate => acetyl-CoA (M00307)
C5 isoprenoid biosynthesis, mevalonate pathway, archaea (M00849)
Arginine biosynthesis, ornithine => arginine (M00844)
Lipoic acid biosynthesis, plants and bacteria, octanoyl-ACP => dihydrolipoyl-E2/H (M00881)
Molybdenum cofactor biosynthesis, GTP => molybdenum cofactor (M00880)
Coenzyme A biosynthesis, archaea, 2-oxoisovalerate => 4-phosphopantoate => CoA (M00914)
Pyridoxal phosphate biosynthesis, R5P + glyceraldehyde-3P + glutamine => pyridoxal-P (M00916)
Thiamine biosynthesis, archaea, AIR (+ NAD+) => TMP/TPP (M00896)
Methylcitrate cycle (M00982)
GDP-Man biosynthesis, Fru-6P => GDP-Man (M01000)
Sulfur reduction, sulfur => sulfide (M00986)

Related pathways:
Glycolysis / Gluconeogenesis; Citrate cycle (TCA cycle); Pentose phosphate pathway; Pentose and glucuronate interconversions; Fructose and mannose metabolism; Galactose metabolism; Fatty acid biosynthesis; Fatty acid degradation; Ubiquinone and other terpenoid-quinone biosynthesis; Oxidative phosphorylation; Arginine biosynthesis; Purine metabolism; Pyrimidine metabolism; Alanine, aspartate and glutamate metabolism; Glycine, serine and threonine metabolism; Monobactam biosynthesis; Cysteine and methionine metabolism; Valine, leucine and isoleucine degradation; Valine, leucine and isoleucine biosynthesis; Lysine biosynthesis; Lysine degradation; Arginine and proline metabolism; Histidine metabolism; Tyrosine metabolism; Phenylalanine metabolism; Benzoate degradation; Tryptophan metabolism; Phenylalanine, tyrosine and tryptophan biosynthesis; Novobiocin biosynthesis; beta-Alanine metabolism; Taurine and hypotaurine metabolism; Selenocompound metabolism; Cyanoamino acid metabolism; D-Amino acid metabolism; Glutathione metabolism; Starch and sucrose metabolism; Amino sugar and nucleotide sugar metabolism; Streptomycin biosynthesis; Teichoic acid biosynthesis; Glycerolipid metabolism; Inositol phosphate metabolism; Glycerophospholipid metabolism; alpha-Linolenic acid metabolism; Sphingolipid metabolism; Pyruvate metabolism; Xylene degradation; Toluene degradation; Chloroalkane and chloroalkene degradation; Naphthalene degradation; Aminobenzoate degradation; Glyoxylate and dicarboxylate metabolism; Nitrotoluene degradation; Propanoate metabolism; Styrene degradation; Butanoate metabolism; C5-Branched dibasic acid metabolism; One carbon pool by folate; Methane metabolism; Carbon fixation by Calvin cycle; Other carbon fixation pathways; Thiamine metabolism; Riboflavin metabolism; Vitamin B6 metabolism; Nicotinate and nicotinamide metabolism; Pantothenate and CoA biosynthesis; Biotin metabolism; Lipoic acid metabolism; Folate biosynthesis; Porphyrin metabolism; Terpenoid backbone biosynthesis; Carotenoid biosynthesis; Pinene, camphor and geraniol degradation; Nitrogen metabolism; Sulfur metabolism; Degradation of flavonoids; Biosynthesis of various plant secondary metabolites
